Transport reactions in Homo sapiens (part 13 of 21)
Subsystem of blankName (saracardoso/Metabolic_Models), a genome-scale metabolic model of Homo sapiens. It holds 4034 reactions and 586 genes.

2334. MAR00248
   stearate [extracellular] → stearate [cytosol]
   Genes: SLC27A6 or FABP3 or SLC27A1 or CD36 or SLC27A3 or FABP2 or FABP1 or FABP7 or FABP5 or SLC27A4 or FABP6 or FABP4 or FABP12 or FABP9
   Evidence: PMID 12883891, 12856180, 11023036, 1554704, 18021224, 4553030, 793184, 8725559, 8781017, 12739169 Closed in the default model.

2335. MAR08941, EC 6.2.1.-
   Na+ [extracellular] + stearate [extracellular] → Na+ [cytosol] + stearate [cytosol]
   Genes: SLC27A6 or SLC27A1 or SLC27A3 or SLC27A4 Closed in the default model.

2336. Uptake of Octadecanoate (N-C18:0)
   ATP [cytosol] + CoA [cytosol] + stearate [extracellular] → AMP [cytosol] + PPi [cytosol] + stearoyl-CoA [cytosol]
   Evidence: PMID 10518211, 20086080, 12856180, 26635907 Closed in the default model.

2337. Fatty Acid Intracellular Transport, EC 2.4.99.7
   stearoyl-CoA [cytosol] → stearoyl-CoA [peroxisome] Closed in the default model.

2338. Transport of Stearoyl Coenzyme A from Cytosol to Peroxisomes
   ATP [cytosol] + H2O [cytosol] + stearoyl-CoA [cytosol] → ADP [cytosol] + H+ [cytosol] + Pi [cytosol] + stearoyl-CoA [peroxisome]
   Genes: ABCD1 Closed in the default model.

2339. MAR09793
   stearidonic acid [lysosome] → stearidonic acid [cytosol]
   Genes: SLC27A5 Closed in the default model.

2340. MAR00355
   ATP [cytosol] + H2O [cytosol] + stearidonic acid [cytosol] → ADP [cytosol] + H+ [cytosol] + Pi [cytosol] + stearidonic acid [extracellular]
   Genes: ABCA1 Closed in the default model.

2341. MAR00352
   stearidonic acid [extracellular] → stearidonic acid [cytosol]
   Genes: SLC27A6 or FABP3 or SLC27A1 or CD36 or SLC27A3 or FABP2 or FABP1 or FABP7 or FABP5 or SLC27A4 or FABP6 or FABP4 or FABP12 or FABP9

2342. MAR09794
   tricosanoic acid [lysosome] → tricosanoic acid [cytosol] Closed in the default model.

2343. MAR00329
   ATP [cytosol] + H2O [cytosol] + tricosanoic acid [cytosol] → ADP [cytosol] + H+ [cytosol] + Pi [cytosol] + tricosanoic acid [extracellular]
   Genes: ABCA1

2344. MAR00326
   tricosanoic acid [extracellular] → tricosanoic acid [cytosol]
   Genes: SLC27A6 or FABP3 or SLC27A1 or CD36 or SLC27A3 or FABP2 or FABP1 or FABP7 or FABP5 or SLC27A4 or FABP6 or FABP4 or FABP12 or FABP9 Closed in the default model.

2345. MAR09795
   tridecylic acid [lysosome] → tridecylic acid [cytosol] Closed in the default model.

2346. MAR00194
   ATP [cytosol] + H2O [cytosol] + tridecylic acid [cytosol] → ADP [cytosol] + H+ [cytosol] + Pi [cytosol] + tridecylic acid [extracellular]
   Genes: ABCA1 Closed in the default model.

2347. MAR00191
   tridecylic acid [extracellular] → tridecylic acid [cytosol]
   Genes: SLC27A6 or FABP3 or SLC27A1 or CD36 or SLC27A3 or FABP2 or FABP1 or FABP7 or FABP5 or SLC27A4 or FABP6 or FABP4 or FABP12 or FABP9

2348. MAR09796
   ximenic acid [lysosome] → ximenic acid [cytosol] Closed in the default model.

2349. MAR00347
   ATP [cytosol] + H2O [cytosol] + ximenic acid [cytosol] → ADP [cytosol] + H+ [cytosol] + Pi [cytosol] + ximenic acid [extracellular]
   Genes: ABCA1 Closed in the default model.

2350. MAR00344
   ximenic acid [extracellular] → ximenic acid [cytosol]
   Genes: SLC27A6 or FABP3 or SLC27A1 or CD36 or SLC27A3 or FABP2 or FABP1 or FABP7 or FABP5 or SLC27A4 or FABP6 or FABP4 or FABP12 or FABP9

2351. MAR00731
   ceramide pool [cytosol] → ceramide pool [Golgi apparatus]
   Genes: CERT1

2352. MAR00732
   CoA [cytosol] → CoA [Golgi apparatus] Closed in the default model.

2353. MAR00918
   UDP-galactose [cytosol] + UMP [Golgi apparatus] ⇌ UDP-galactose [Golgi apparatus] + UMP [cytosol]
   Genes: SLC35A3 or SLC35D2 or SLC35B4 or SLC35D2-HSD17B3

2354. MAR07715
   UMP [cytosol] → UMP [lysosome] Closed in the default model.

2355. MAR07204
   UDP-glucuronate [cytosol] + UMP [Golgi apparatus] ⇌ UDP-glucuronate [Golgi apparatus] + UMP [cytosol]

2356. MAR07433
   UDP-N-acetyl-D-galactosamine [cytosol] + UMP [Golgi apparatus] ⇌ UDP-N-acetyl-D-galactosamine [Golgi apparatus] + UMP [cytosol]
   Genes: SLC35A2

2357. MAR07434
   UDP-N-acetylglucosamine [cytosol] + UMP [Golgi apparatus] ⇌ UDP-N-acetylglucosamine [Golgi apparatus] + UMP [cytosol]
   Genes: SLC35D2 or SLC35D2-HSD17B3

2358. MAR04879
   UDP-glucose [cytosol] + UMP [endoplasmic reticulum] ⇌ UDP-glucose [endoplasmic reticulum] + UMP [cytosol]
   Evidence: PMID 9759482

2359. MAR04880
   UDP-glucuronate [cytosol] + UMP [endoplasmic reticulum] ⇌ UDP-glucuronate [endoplasmic reticulum] + UMP [cytosol]
   Genes: SLC35D1
   Evidence: PMID 9759482

2360. MAR08859
   UMP [cytosol] → UMP [endoplasmic reticulum] Closed in the default model.

2361. MAR04881
   UDP-N-acetylglucosamine [cytosol] + UMP [endoplasmic reticulum] → UDP-N-acetylglucosamine [endoplasmic reticulum] + UMP [cytosol]
   Genes: SLC35D2 or SLC35D2-HSD17B3
   Evidence: PMID 12759756, 17466261, 9759482 Closed in the default model.

2362. MAR06385
   UDP-galactose [cytosol] + UMP [endoplasmic reticulum] → UDP-galactose [endoplasmic reticulum] + UMP [cytosol]
   Genes: SLC35A2
   Evidence: PMID 12759756

2363. MAR04892
   H2O [cytosol] ⇌ H2O [Golgi apparatus]

2364. MAR04955
   disialyl-T antigen [Golgi apparatus] → disialyl-T antigen [cytosol] Closed in the default model.

2365. MAR07173
   disialyl-T antigen [cytosol] → disialyl-T antigen [extracellular] Closed in the default model.

2366. MAR07201
   Xyl-L-Ser-[protein] [endoplasmic reticulum] → Xyl-L-Ser-[protein] [Golgi apparatus]

2367. MAR07431
   [protein]-L-serine [cytosol] → [protein]-L-serine [Golgi apparatus] Closed in the default model.

2368. MAR07437
   sialyl-Tn antigen [Golgi apparatus] → sialyl-Tn antigen [cytosol] Closed in the default model.

2369. MAR07184
   sialyl-Tn antigen [cytosol] → sialyl-Tn antigen [extracellular] Closed in the default model.

2370. MAR07693
   CMP [Golgi apparatus] + CMP-N-acetylneuraminate [cytosol] ⇌ CMP [cytosol] + CMP-N-acetylneuraminate [Golgi apparatus]
   Genes: SLC35A1

2371. MAR07740
   PAPS [cytosol] ⇌ PAPS [Golgi apparatus]
   Genes: SLC35B2

2372. MAR07743
   GDP [cytosol] + H+ [cytosol] ⇌ GDP [Golgi apparatus] + H+ [Golgi apparatus]
   Genes: KPNA6 or XPO7 or XPO6

2373. MAR07793
   H+ [cytosol] ⇌ H+ [Golgi apparatus]

2374. MAR08084
   cGMP [cytosol] → cGMP [Golgi apparatus] Closed in the default model.

2375. MAR08086
   cAMP [cytosol] → cAMP [Golgi apparatus] Closed in the default model.

2376. MAR08153
   gal-glcnac-gal-globoside [cytosol] → gal-glcnac-gal-globoside [Golgi apparatus] Closed in the default model.

2377. MAR08157
   sialyl(1,3)-sialyl(2,6)-galactosylgloboside [cytosol] → sialyl(1,3)-sialyl(2,6)-galactosylgloboside [Golgi apparatus] Closed in the default model.

2378. MAR08160
   sialyl(2,3)-sialyl(2,6)-galactosylgloboside [cytosol] → sialyl(2,3)-sialyl(2,6)-galactosylgloboside [Golgi apparatus] Closed in the default model.

2379. MAR08163
   disialylgalactosylgloboside [cytosol] → disialylgalactosylgloboside [Golgi apparatus] Closed in the default model.

2380. MAR08195
   beta-GalNAc-globoside [cytosol] → beta-GalNAc-globoside [Golgi apparatus] Closed in the default model.

2381. MAR08199
   alpha-GalNAc-globoside [cytosol] ⇌ alpha-GalNAc-globoside [Golgi apparatus]

2382. MAR08205
   D-galactosyl-N-acylsphingosine [cytosol] → D-galactosyl-N-acylsphingosine [Golgi apparatus] Closed in the default model.

2383. MAR08207
   sulfatide galactocerebroside [cytosol] → sulfatide galactocerebroside [Golgi apparatus] Closed in the default model.

2384. MAR08213
   digalactosylceramidesulfate [cytosol] → digalactosylceramidesulfate [Golgi apparatus] Closed in the default model.

2385. MAR08215
   digalactosylceramide [cytosol] → digalactosylceramide [Golgi apparatus] Closed in the default model.

2386. MAR08222
   fucosyl-galactosylgloboside [cytosol] → fucosyl-galactosylgloboside [Golgi apparatus] Closed in the default model.

2387. MAR08230
   9-O-acetylated-GD3 [cytosol] → 9-O-acetylated-GD3 [Golgi apparatus] Closed in the default model.

2388. MAR08232
   9-O-acetylated-GT3 [cytosol] → 9-O-acetylated-GT3 [Golgi apparatus] Closed in the default model.

2389. MAR08241
   SM pool [cytosol] ⇌ SM pool [Golgi apparatus]

2390. Vesicle Transport of Sphingomyelin from Golgi to Extracellular
   SM pool [Golgi apparatus] → SM pool [extracellular] Closed in the default model.

2391. Endocytosis of Sphingomyelin
   ATP [lysosome] + H2O [lysosome] + SM pool [extracellular] → ADP [lysosome] + H+ [lysosome] + Pi [lysosome] + SM pool [lysosome] Closed in the default model.

2392. MAR08252
   galgalgalthcrm heparan sulfate [cytosol] → galgalgalthcrm heparan sulfate [Golgi apparatus] Closed in the default model.

2393. MAR08265
   fucacgalfucgalacglcgalgluside heparan sulfate [cytosol] → fucacgalfucgalacglcgalgluside heparan sulfate [Golgi apparatus] Closed in the default model.

2394. MAR08269
   fucgalfucgalacglcgalgluside heparan sulfate [cytosol] → fucgalfucgalacglcgalgluside heparan sulfate [Golgi apparatus] Closed in the default model.

2395. MAR08272
   glycolipid [cytosol] → glycolipid [Golgi apparatus] Closed in the default model.

2396. MAR08282
   galfuc12gal14acglcgalgluside heparan sulfate [cytosol] → galfuc12gal14acglcgalgluside heparan sulfate [Golgi apparatus] Closed in the default model.

2397. MAR08289
   type III A glycolipid [cytosol] → type III A glycolipid [Golgi apparatus] Closed in the default model.

2398. MAR08296
   type IIIAb [cytosol] → type IIIAb [Golgi apparatus] Closed in the default model.

2399. MAR08299
   galfucgalacglcgal14acglcgalgluside heparan sulfate [cytosol] → galfucgalacglcgal14acglcgalgluside heparan sulfate [Golgi apparatus] Closed in the default model.

2400. Blood Group Intracellular Transport, EC 3.2.1.23
   galfucgalacglcgal14acglcgalgluside heparan sulfate [Golgi apparatus] → G00083 [cytosol] Closed in the default model.

2401. MAR09646
   G00083 [cytosol] → G00083 [extracellular] Closed in the default model.

2402. MAR08303
   galgalfucfucgalacglcgalacglcgal14acglcgalgluside heparan sulfate [cytosol] → galgalfucfucgalacglcgalacglcgal14acglcgalgluside heparan sulfate [Golgi apparatus] Closed in the default model.

2403. MAR08310
   fucfucfucgalacglc13galacglcgal14acglcgalgluside heparan sulfate [cytosol] → fucfucfucgalacglc13galacglcgal14acglcgalgluside heparan sulfate [Golgi apparatus] Closed in the default model.

2404. MAR08312
   fucfuc132galacglcgal14acglcgalgluside heparan sulfate [cytosol] → fucfuc132galacglcgal14acglcgalgluside heparan sulfate [Golgi apparatus] Closed in the default model.

2405. MAR08314
   fucfucfucgalacglcgal14acglcgalgluside heparan sulfate [cytosol] ⇌ fucfucfucgalacglcgal14acglcgalgluside heparan sulfate [Golgi apparatus]

2406. MAR08320
   IV3Neu5Ac,III4Fuc-Lc4Cer [cytosol] → IV3Neu5Ac,III4Fuc-Lc4Cer [Golgi apparatus] Closed in the default model.

2407. MAR08323
   lacto-N-fucopentaosyl-III-ceramide [cytosol] → lacto-N-fucopentaosyl-III-ceramide [Golgi apparatus] Closed in the default model.

2408. MAR08328
   3,8-LD1 [cytosol] → 3,8-LD1 [Golgi apparatus] Closed in the default model.

2409. MAR08335
   III3Fuc-nLc6Cer [cytosol] → III3Fuc-nLc6Cer [Golgi apparatus] Closed in the default model.

2410. MAR08338
   VI3NeuAc-nLc6Cer [cytosol] → VI3NeuAc-nLc6Cer [Golgi apparatus] Closed in the default model.

2411. MAR08793
   PAP [Golgi apparatus] → PAP [cytosol]

2412. MAR08834
   Pi [Golgi apparatus] → Pi [cytosol]

2413. MAR08874
   IV3NeuAc,III3Fuc-nLc4Cer [cytosol] → IV3NeuAc,III3Fuc-nLc4Cer [Golgi apparatus] Closed in the default model.

2414. MAR08880
   GD1beta [cytosol] → GD1beta [Golgi apparatus] Closed in the default model.

2415. MAR08882
   GD1c [cytosol] ⇌ GD1c [Golgi apparatus]

2416. MAR08895
   GP1calpha [cytosol] ⇌ GP1calpha [Golgi apparatus]

2417. MAR08897
   GP1c [cytosol] → GP1c [Golgi apparatus] Closed in the default model.

2418. MAR08900
   GQ1balpha [cytosol] ⇌ GQ1balpha [Golgi apparatus]

2419. MAR08902
   GQ1b [cytosol] → GQ1b [Golgi apparatus] Closed in the default model.

2420. MAR08904
   GT1a [cytosol] → GT1a [Golgi apparatus] Closed in the default model.

2421. MAR08920
   mannose [Golgi apparatus] → mannose [cytosol]

2422. MAR09665
   AMP [Golgi apparatus] → AMP [cytosol] Closed in the default model.

2423. MAR09666
   phosphatidate-LD-PC pool [Golgi apparatus] → phosphatidate-LD-PC pool [cytosol] Closed in the default model.

2424. phosphatidate-LD-PC pool transport(Cytosol to Mitochondria)
   phosphatidate-LD-PC pool [cytosol] → phosphatidate-LD-PC pool [mitochondria] Closed in the default model.

2425. MAR09667
   n5m2masn [Golgi apparatus] → n5m2masn [cytosol] Closed in the default model.

2426. MAR09648
   n5m2masn [cytosol] → n5m2masn [extracellular] Closed in the default model.

2427. MAR09668
   glcnac-alpha-1,4-core 2 [Golgi apparatus] → glcnac-alpha-1,4-core 2 [cytosol] Closed in the default model.

2428. MAR09655
   glcnac-alpha-1,4-core 2 [cytosol] → glcnac-alpha-1,4-core 2 [extracellular] Closed in the default model.

2429. MAR09669
   core 5 [Golgi apparatus] → core 5 [cytosol] Closed in the default model.

2430. MAR09660
   core 5 [cytosol] → core 5 [extracellular] Closed in the default model.

2431. MAR09670
   core 7 [Golgi apparatus] → core 7 [cytosol] Closed in the default model.

2432. MAR09661
   core 7 [cytosol] → core 7 [extracellular] Closed in the default model.

2433. MAR09671
   core 8 [Golgi apparatus] → core 8 [cytosol] Closed in the default model.

2434. MAR09662
   core 8 [cytosol] → core 8 [extracellular] Closed in the default model.

2435. MAR07182
   G00032 [Golgi apparatus] → G00032 [extracellular] Closed in the default model.

2436. MAR07330
   G00022 [Golgi apparatus] → G00022 [extracellular] Closed in the default model.

2437. MAR07307
   (alpha-D-mannosyl)8-beta-D-mannosyl-diacetylchitobiosyl-L-asparagine (protein) [endoplasmic reticulum] → (alpha-D-mannosyl)8-beta-D-mannosyl-diacetylchitobiosyl-L-asparagine (protein) [Golgi apparatus] Closed in the default model.

2438. MAR01809
   5beta-cholestan-3alpha,7alpha,12alpha-triol [cytosol] → 5beta-cholestan-3alpha,7alpha,12alpha-triol [endoplasmic reticulum] Closed in the default model.

2439. MAR00730
   ceramide pool [cytosol] ⇌ ceramide pool [endoplasmic reticulum]
   Genes: VAPA or CERT1 or VAPB or CSNK1G2 or PPM1L or PRKD1
   Evidence: PMID 10856719

2440. MAR00768
   glucosylceramide pool [cytosol] → glucosylceramide pool [endoplasmic reticulum]
   Genes: CERT1
   Evidence: PMID 10856719

2441. MAR00771
   SM pool [cytosol] → SM pool [endoplasmic reticulum] Closed in the default model.

2442. MAR00966
   5(S)-HETE [cytosol] → 5(S)-HETE [endoplasmic reticulum] Closed in the default model.

2443. MAR01143
   5-oxo-6-trans-LTB4 [cytosol] ⇌ 5-oxo-6-trans-LTB4 [endoplasmic reticulum]

2444. MAR01189
   5-oxo-(6E)-12-epi-LTB4 [cytosol] ⇌ 5-oxo-(6E)-12-epi-LTB4 [endoplasmic reticulum]

2445. MAR01240
   10,11-dihydro-20-trihydroxy-LTB4 [endoplasmic reticulum] → 10,11-dihydro-20-trihydroxy-LTB4 [cytosol] Closed in the default model.

2446. MAR01252
   20-CoA-20-oxo-LTB4 [cytosol] → 20-CoA-20-oxo-LTB4 [endoplasmic reticulum] Closed in the default model.

2447. MAR01269
   10,11-dihydro-LTB4-CoA [cytosol] → 10,11-dihydro-LTB4-CoA [endoplasmic reticulum] Closed in the default model.

2448. MAR01392, EC 1.14.99.1
   2 H+ [cytosol] + prostaglandin G1 [cytosol] → H2O [endoplasmic reticulum] + prostaglandin H1 [cytosol]
   Genes: PTGS2 or PTGS1 Closed in the default model.

2449. MAR01937
   pregnenolone [cytosol] → pregnenolone [endoplasmic reticulum] Closed in the default model.

2450. MAR01998
   cortisol [cytosol] ⇌ cortisol [endoplasmic reticulum]

2451. MAR02039
   estrone [cytosol] ⇌ estrone [endoplasmic reticulum]

2452. MAR02066
   estrone-2,3-quinone [cytosol] → estrone-2,3-quinone [endoplasmic reticulum] Closed in the default model.

2453. MAR02081
   estrone-3,4-quinone [cytosol] → estrone-3,4-quinone [endoplasmic reticulum] Closed in the default model.

2454. MAR02092
   17beta-estradiol-3,4-quinone [cytosol] → 17beta-estradiol-3,4-quinone [endoplasmic reticulum] Closed in the default model.

2455. MAR02103
   17beta-estradiol-2,3-quinone [cytosol] → 17beta-estradiol-2,3-quinone [endoplasmic reticulum] Closed in the default model.

2456. MAR02554
   leukotriene B5 [cytosol] ⇌ leukotriene B5 [endoplasmic reticulum]

2457. MAR03953
   6-phospho-D-gluconate [cytosol] → 6-phospho-D-gluconate [endoplasmic reticulum] Closed in the default model.

2458. MAR04846
   AMP [cytosol] + ATP [endoplasmic reticulum] ⇌ AMP [endoplasmic reticulum] + ATP [cytosol]
   Evidence: PMID 14598172, 18406340, 9759482

2459. MAR04856
   glucose-6-phosphate [cytosol] ⇌ glucose-6-phosphate [endoplasmic reticulum]
   Genes: GPI or SLC37A4
   Evidence: PMID 11879177, 12062448

2460. MAR04876
   ribose-5-phosphate [cytosol] ⇌ ribose-5-phosphate [endoplasmic reticulum]

2461. MAR04877
   ribulose-5-phosphate [cytosol] ⇌ ribulose-5-phosphate [endoplasmic reticulum]
   Evidence: PMID 16756494

2462. MAR04878
   UDP-glucose [cytosol] → UDP-glucose [endoplasmic reticulum]
   Evidence: PMID 7050120 Closed in the default model.

2463. MAR04883
   H2O [cytosol] → H2O [endoplasmic reticulum]
   Evidence: PMID 3888072, 4684694 Closed in the default model.

2464. MAR04894
   O2 [cytosol] ⇌ O2 [endoplasmic reticulum]

2465. MAR04906
   ADP [endoplasmic reticulum] + ATP [cytosol] → ADP [cytosol] + ATP [endoplasmic reticulum]
   Genes: NME1-NME2 or NME3 or NME4 or NME5 or NME7 or AK9 or NME6 or NME1 or NME2
   Evidence: PMID 1459, 18406340, 8132483, 14598172

2466. MAR04913
   CoA [cytosol] → CoA [endoplasmic reticulum]
   Evidence: PMID 14598172 Closed in the default model.

2467. MAR04917
   CO2 [cytosol] ⇌ CO2 [endoplasmic reticulum]
   Evidence: PMID 3888072, 911815

2468. MAR04941
   CMP [cytosol] ⇌ CMP [endoplasmic reticulum]
   Evidence: PMID 7325681

2469. MAR05012
   N-acetyl-D-mannosamine [endoplasmic reticulum] → N-acetyl-D-mannosamine [extracellular] Closed in the default model.

2470. MAR05205
   apoA1 [cytosol] → apoA1 [endoplasmic reticulum]
   Evidence: PMID 12006608 Closed in the default model.

2471. MAR05245
   VLDL [endoplasmic reticulum] → VLDL [extracellular] Closed in the default model.

2472. MAR00006, EC 3.1.1.34, 3.1.1.23
   VLDL → 10385 TAG-VLDL pool + VLDL remnant  (extracellular)
   Genes: MGLL or ABHD12 or SDC1 or HSPG2 or ABHD6 or LPL or GPIHBP1 Closed in the default model.

2473. MAR00007, EC 3.1.1.34
   H2O + TAG-VLDL pool → 1,2-diacylglycerol-VLDL pool + fatty acid-VLDL pool  (extracellular)
   Genes: LPL Closed in the default model.

2474. MAR00008, EC 3.1.1.34
   1,2-diacylglycerol-VLDL pool + H2O → 1-acylglycerol-VLDL pool + fatty acid-VLDL pool  (extracellular)
   Genes: LPL Closed in the default model.

2475. MAR00009
   1-acylglycerol-VLDL pool [extracellular] → 1-acylglycerol-VLDL pool [cytosol] Closed in the default model.

2476. Triacylglycerol Transport, EC 3.1.6.2
   TAG-VLDL pool [extracellular] → TAG-VLDL pool [cytosol] Closed in the default model.

2477. Export of Triglyceride
   TAG-VLDL pool [cytosol] → TAG-VLDL pool [extracellular] Closed in the default model.

2478. TAG-VLDL pool transport (Cytosol to Endoplasmic reticulum)
   TAG-VLDL pool [cytosol] → TAG-VLDL pool [endoplasmic reticulum] Closed in the default model.

2479. MAR05241
   VLDL remnant [extracellular] → VLDL remnant [lysosome]
   Genes: LDLR Closed in the default model.

2480. MAR05342
   H+ [cytosol] + Pi [cytosol] → H+ [endoplasmic reticulum] + Pi [endoplasmic reticulum]
   Genes: SLC17A7 or SLC17A3
   Evidence: PMID 8691743 Closed in the default model.

2481. MAR05347
   PPi [cytosol] → PPi [endoplasmic reticulum]
   Evidence: PMID 3031070, 6253473 Closed in the default model.

2482. MAR05354
   CDP-choline [cytosol] → CDP-choline [endoplasmic reticulum] Closed in the default model.

2483. MAR06386
   glucose-6-phosphate [cytosol] + Pi [endoplasmic reticulum] → glucose-6-phosphate [endoplasmic reticulum] + Pi [cytosol]
   Genes: SLC37A4
   Evidence: PMID 12811562

2484. MAR06387
   Na+ [cytosol] + Pi [cytosol] → Na+ [endoplasmic reticulum] + Pi [endoplasmic reticulum]
   Evidence: PMID 17466261 Closed in the default model.

2485. MAR06388
   Pi [endoplasmic reticulum] + PPi [cytosol] → Pi [cytosol] + PPi [endoplasmic reticulum]
   Evidence: PMID 8691743 Closed in the default model.

2486. MAR06425
   alpha-tocotrienol [cytosol] → alpha-tocotrienol [endoplasmic reticulum] Closed in the default model.

2487. MAR06430
   13-carboxy-alpha-tocotrienol [endoplasmic reticulum] → 13-carboxy-alpha-tocotrienol [cytosol] Closed in the default model.

2488. MAR06431
   13-carboxy-alpha-tocotrienol [cytosol] → 13-carboxy-alpha-tocotrienol [mitochondria]

2489. MAR06445
   13-carboxy-gamma-tocotrienol [endoplasmic reticulum] → 13-carboxy-gamma-tocotrienol [cytosol] Closed in the default model.

2490. MAR06446
   13-carboxy-gamma-tocotrienol [cytosol] → 13-carboxy-gamma-tocotrienol [mitochondria] Closed in the default model.

2491. MAR06463
   gamma-tocopherol [cytosol] → gamma-tocopherol [endoplasmic reticulum] Closed in the default model.

2492. MAR06468
   13-carboxy-gamma-tocopherol [cytosol] → 13-carboxy-gamma-tocopherol [endoplasmic reticulum] Closed in the default model.

2493. MAR06475
   alpha-tocopherol [cytosol] → alpha-tocopherol [endoplasmic reticulum] Closed in the default model.

2494. MAR06480
   13-carboxy-alpha-tocopherol [endoplasmic reticulum] → 13-carboxy-alpha-tocopherol [cytosol] Closed in the default model.

2495. MAR06481
   13-carboxy-alpha-tocopherol [cytosol] → 13-carboxy-alpha-tocopherol [mitochondria]

2496. MAR07257
   dolichyl-phosphate [endoplasmic reticulum] → dolichyl-phosphate [cytosol]

2497. MAR07262
   dolichol [cytosol] → dolichol [endoplasmic reticulum] Closed in the default model.

2498. MAR07272
   dolichyl-phosphate-D-mannose [cytosol] → dolichyl-phosphate-D-mannose [endoplasmic reticulum]

2499. MAR07273
   G00006 [cytosol] → G00006 [endoplasmic reticulum]

2500. MAR07766
   SAM [cytosol] → SAM [endoplasmic reticulum] Closed in the default model.

2501. MAR07768
   SAH [cytosol] → SAH [endoplasmic reticulum] Closed in the default model.

2502. MAR07772
   NAD+ [endoplasmic reticulum] → NAD+ [cytosol] Closed in the default model.

2503. MAR07776
   NADH [cytosol] → NADH [endoplasmic reticulum] Closed in the default model.

2504. MAR07778
   NADP+ [endoplasmic reticulum] → NADP+ [cytosol] Closed in the default model.

2505. MAR07780
   NADPH [cytosol] → NADPH [endoplasmic reticulum] Closed in the default model.

2506. MAR07789
   FADH2 [cytosol] → FADH2 [endoplasmic reticulum]

2507. MAR07791
   FAD [endoplasmic reticulum] → FAD [cytosol]

2508. MAR07929
   11-deoxycortisol [cytosol] ⇌ 11-deoxycortisol [endoplasmic reticulum]

2509. MAR07933
   11-deoxycorticosterone [cytosol] → 11-deoxycorticosterone [endoplasmic reticulum] Closed in the default model.

2510. MAR07947
   pregnenolone sulfate [cytosol] → pregnenolone sulfate [endoplasmic reticulum] Closed in the default model.

2511. MAR07953
   dehydroepiandrosterone [cytosol] → dehydroepiandrosterone [endoplasmic reticulum] Closed in the default model.

2512. MAR07956
   testosterone [cytosol] ⇌ testosterone [endoplasmic reticulum]

2513. MAR07960
   6beta-hydroxytestosterone [cytosol] → 6beta-hydroxytestosterone [endoplasmic reticulum] Closed in the default model.

2514. MAR07963
   estrone-glucuronide [cytosol] → estrone-glucuronide [endoplasmic reticulum] Closed in the default model.

2515. MAR07966
   androsterone-glucuronide [cytosol] ⇌ androsterone-glucuronide [endoplasmic reticulum]

2516. MAR07969
   estradiol-17beta [cytosol] ⇌ estradiol-17beta [endoplasmic reticulum]

2517. MAR07981
   etiocholan-3alpha-ol-17-one 3-glucuronide [cytosol] ⇌ etiocholan-3alpha-ol-17-one 3-glucuronide [endoplasmic reticulum]

2518. MAR07983
   estriol [cytosol] ⇌ estriol [endoplasmic reticulum]

2519. MAR07985
   16-glucuronide-estriol [cytosol] ⇌ 16-glucuronide-estriol [endoplasmic reticulum]

2520. MAR07988
   5-alpha-dihydrotestosterone [cytosol] ⇌ 5-alpha-dihydrotestosterone [endoplasmic reticulum]

2521. MAR07989
   5alpha-dihydrotestosterone-glucuronide [cytosol] ⇌ 5alpha-dihydrotestosterone-glucuronide [endoplasmic reticulum]

2522. MAR08030
   N6,N6,N6-trimethyl-L-lysine [endoplasmic reticulum] → N6,N6,N6-trimethyl-L-lysine [cytosol]

2523. Transport of N6, N6, N6-Trimethyl-L-Lysine, Diffusion
   N6,N6,N6-trimethyl-L-lysine [cytosol] ⇌ N6,N6,N6-trimethyl-L-lysine [extracellular]

2524. MAR08058
   ebastine [cytosol] → ebastine [endoplasmic reticulum] Closed in the default model.

2525. MAR08060
   hydroxylated-ebastine [cytosol] → hydroxylated-ebastine [endoplasmic reticulum] Closed in the default model.

2526. MAR08234
   sphingosine-1-phosphate [cytosol] ⇌ sphingosine-1-phosphate [endoplasmic reticulum]

2527. MAR08236
   sphingosine [cytosol] ⇌ sphingosine [endoplasmic reticulum]

2528. MAR08239
   sphinganine-1-phosphate [cytosol] ⇌ sphinganine-1-phosphate [endoplasmic reticulum]

2529. MAR08347
   L-gulono-1,4-lactone [cytosol] → L-gulono-1,4-lactone [endoplasmic reticulum] Closed in the default model.

2530. MAR08350
   D-glucurono-6,3-lactone [cytosol] → D-glucurono-6,3-lactone [endoplasmic reticulum] Closed in the default model.

2531. MAR08351
   L-gulonate [endoplasmic reticulum] → L-gulonate [cytosol]

2532. MAR08358
   acetaldehyde [cytosol] ⇌ acetaldehyde [endoplasmic reticulum]

2533. MAR08382
   glucosaminyl-acylphosphatidylinositol [cytosol] → glucosaminyl-acylphosphatidylinositol [endoplasmic reticulum]

2534. MAR08594
   androsterone [cytosol] ⇌ androsterone [endoplasmic reticulum]

2535. MAR08715
   retinoyl-glucuronide [endoplasmic reticulum] → retinoyl-glucuronide [cytosol]

2536. MAR08714
   retinoyl-glucuronide [cytosol] → retinoyl-glucuronide [extracellular]

2537. MAR08716
   13-cis-retinoate [cytosol] → 13-cis-retinoate [endoplasmic reticulum]

2538. MAR08719
   13-cis-retinoyl-glucuronide [endoplasmic reticulum] → 13-cis-retinoyl-glucuronide [cytosol] Closed in the default model.

2539. MAR08718
   13-cis-retinoyl-glucuronide [cytosol] → 13-cis-retinoyl-glucuronide [extracellular]

2540. MAR08851
   testosterone glucuronide [cytosol] ⇌ testosterone glucuronide [endoplasmic reticulum]

2541. MAR08855
   thromboxane A2 [cytosol] → thromboxane A2 [endoplasmic reticulum] Closed in the default model.

2542. MAR08906
   4-hydroxy-17beta-estradiol [cytosol] → 4-hydroxy-17beta-estradiol [endoplasmic reticulum] Closed in the default model.

2543. MAR08919
   mannose [endoplasmic reticulum] → mannose [cytosol]

2544. MAR09625
   1,2-diacylglycerol-LD-PE pool [endoplasmic reticulum] → 1,2-diacylglycerol-LD-PE pool [cytosol]

2545. MAR09626
   sulfate [endoplasmic reticulum] → sulfate [cytosol] Closed in the default model.

2546. MAR09627
   LacCer pool [endoplasmic reticulum] ⇌ LacCer pool [cytosol]

2547. MAR09640
   LacCer pool [cytosol] ⇌ LacCer pool [extracellular]

2548. MAR08202
   LacCer pool [cytosol] ⇌ LacCer pool [lysosome]

2549. MAR08145
   LacCer pool [cytosol] ⇌ LacCer pool [Golgi apparatus]

2550. MAR09628
   GSSG [endoplasmic reticulum] ⇌ GSSG [cytosol]

2551. Oxidized Glutathione Irreversible Active Transport (Rbc)
   ATP [cytosol] + GSSG [cytosol] + H2O [cytosol] → ADP [cytosol] + GSSG [extracellular] + H+ [cytosol] + Pi [cytosol]
   Evidence: PMID 21749716 Closed in the default model.

2552. MAR09629
   gpi_sig [endoplasmic reticulum] ⇌ gpi_sig [cytosol]

2553. MAR09635
   gpi_sig [cytosol] ⇌ gpi_sig [extracellular]

2554. MAR09630
   m3gacpail_prot heparan sulfate [endoplasmic reticulum] ⇌ m3gacpail_prot heparan sulfate [cytosol]

2555. MAR09658
   m3gacpail_prot heparan sulfate [cytosol] ⇌ m3gacpail_prot heparan sulfate [extracellular]

2556. MAR09631
   mem2emgacpail_prot heparan sulfate [endoplasmic reticulum] ⇌ mem2emgacpail_prot heparan sulfate [cytosol]

2557. MAR09663
   mem2emgacpail_prot heparan sulfate [cytosol] ⇌ mem2emgacpail_prot heparan sulfate [extracellular]

2558. MAR09632
   dem2emgacpail_prot heparan sulfate [endoplasmic reticulum] ⇌ dem2emgacpail_prot heparan sulfate [cytosol]

2559. MAR09654
   dem2emgacpail_prot heparan sulfate [cytosol] ⇌ dem2emgacpail_prot heparan sulfate [extracellular]

2560. MAR09633
   dgpi_prot heparan sulfate [endoplasmic reticulum] ⇌ dgpi_prot heparan sulfate [cytosol]

2561. MAR09653
   dgpi_prot heparan sulfate [cytosol] ⇌ dgpi_prot heparan sulfate [extracellular]

2562. MAR09634
   ethanolamine-phosphate [endoplasmic reticulum] → ethanolamine-phosphate [cytosol] Closed in the default model.

2563. Transport of Ethanolamine Phosphate
   ethanolamine-phosphate [extracellular] ⇌ ethanolamine-phosphate [cytosol]

2564. MAR09716
   deoxycholoyl-CoA [endoplasmic reticulum] → deoxycholoyl-CoA [cytosol] Closed in the default model.

2565. MAR09724
   phosphatidate-LD-PC pool [endoplasmic reticulum] → phosphatidate-LD-PC pool [cytosol] Closed in the default model.

2566. MAR09732
   glycophosphatidylinositol-(GPI)-anchored-protein-precursor [endoplasmic reticulum] ⇌ glycophosphatidylinositol-(GPI)-anchored-protein-precursor [cytosol]

2567. MAR09731
   glycophosphatidylinositol-(GPI)-anchored-protein-precursor [cytosol] ⇌ glycophosphatidylinositol-(GPI)-anchored-protein-precursor [extracellular]

2568. 10-Formyltetrahydrofolate Mitochondrial Transport via Diffusion
   10-formyl-THF [cytosol] → 10-formyl-THF [mitochondria]
   Evidence: PMID 11375437 Closed in the default model.

2569. 5-Hydroxy-L-Tryptophan Secretion via Secretory Vesicle (ATP Driven), EC 1.13.11.52
   5-hydroxy-L-tryptophan [cytosol] + ATP [cytosol] + H2O [cytosol] → 5-hydroxy-L-tryptophan [extracellular] + ADP [cytosol] + H+ [cytosol] + Pi [cytosol]
   Genes: SLC18A1 or SLC18A2
   Evidence: PMID 12827358, 15383652 Closed in the default model.

2570. Cholesterol Precursor Intracellular Transport
   provitamin D3 [endoplasmic reticulum] ⇌ provitamin D3 [cytosol]

2571. Transport of Cholesta-5, 7-Dien-3Beta-Ol, Active Transport, EC 3.1.1.4
   ATP [cytosol] + H2O [cytosol] + provitamin D3 [cytosol] → ADP [cytosol] + H+ [cytosol] + Pi [cytosol] + provitamin D3 [extracellular]

2572. Transport of Cholesta-5, 7-Dien-3Beta-Ol, Diffusion, EC 3.1.1.4
   provitamin D3 [cytosol] → provitamin D3 [extracellular] Closed in the default model.

2573. Acetyl Coenzyme A Transport
   acetyl-CoA [cytosol] ⇌ acetyl-CoA [endoplasmic reticulum]
   Genes: SLC33A1

2574. Fatty Acid Intracellular Transport
   (7Z,10Z,13Z,16Z)-docosatetraenoyl-CoA [cytosol] → (7Z,10Z,13Z,16Z)-docosatetraenoyl-CoA [peroxisome] Closed in the default model.

2575. Adrenaline Secretion via Secretory Vesicle (ATP Driven)
   adrenaline [cytosol] + ATP [cytosol] + H2O [cytosol] → ADP [cytosol] + adrenaline [extracellular] + H+ [cytosol] + Pi [cytosol]
   Genes: SLC18A1 or SLC18A2
   Evidence: PMID 12827358, 15383652 Closed in the default model.

2576. V-Type ATPase, H+ Transporting, Lysosomal, EC 3.6.3.14
   ATP [cytosol] + H2O [cytosol] → ADP [cytosol] + H+ [lysosome] + Pi [cytosol]
   Genes: ((ATP6V0A4 and ATP6V0E1 and ATP6V0B and ATP6V0D2 and ATP6V0C) or (ATP6V0E1 and ATP6V0B and ATP6V0D2 and ATP6V0A2 and ATP6V0C) or (ATP6V0A4 and ATP6V0E1 and ATP6V0B and ATP6V0D1 and ATP6V0C) or (ATP6V0A1 and ATP6V0E1 and ATP6V0B and ATP6V0D2 and ATP6V0C) or (ATP6V0A1 and ATP6V0E1 and ATP6V0B and ATP6V0D1 and ATP6V0C) or (TCIRG1 and ATP6V0E1 and ATP6V0B and ATP6V0D1 and ATP6V0C) or (ATP6V0E1 and ATP6V0B and ATP6V0D1 and ATP6V0A2 and ATP6V0C) or (TCIRG1 and ATP6V0E1 and ATP6V0B and ATP6V0D2 and ATP6V0C)) and ((ATP6V1H and ATP6V1D and ATP6V1A and ATP6V1F and ATP6V1G1 and ATP6V1B2 and ATP6V1C1 and ATP6V1E2) or (ATP6V1H and ATP6V1D and ATP6V1A and ATP6V1B1 and ATP6V1F and ATP6V1G1 and ATP6V1C1 and ATP6V1E2) or (ATP6V1H and ATP6V1D and ATP6V1A and ATP6V1F and ATP6V1G1 and ATP6V1C2 and ATP6V1B2 and ATP6V1E2) or (ATP6V1H and ATP6V1D and ATP6V1A and ATP6V1F and ATP6V1E1 and ATP6V1G1 and ATP6V1B2 and ATP6V1C1) or (ATP6V1H and ATP6V1D and ATP6V1A and ATP6V1B1 and ATP6V1F and ATP6V1E1 and ATP6V1G1 and ATP6V1C1) or (ATP6V1H and ATP6V1D and ATP6V1A and ATP6V1F and ATP6V1B2 and ATP6V1C1 and ATP6V1G2 and ATP6V1E2) or (ATP6V1H and ATP6V1D and ATP6V1A and ATP6V1F and ATP6V1C2 and ATP6V1B2 and ATP6V1G2 and ATP6V1E2) or (ATP6V1H and ATP6V1D and ATP6V1A and ATP6V1F and ATP6V1E1 and ATP6V1B2 and ATP6V1C1 and ATP6V1G2) or (ATP6V1H and ATP6V1D and ATP6V1A and ATP6V1B1 and ATP6V1F and ATP6V1E1 and ATP6V1G3 and ATP6V1C1) or (ATP6V1H and ATP6V1D and ATP6V1A and ATP6V1F and ATP6V1C2 and ATP6V1B2 and ATP6V1G3 and ATP6V1E2) or (ATP6V1H and ATP6V1D and ATP6V1A and ATP6V1B1 and ATP6V1F and ATP6V1E1 and ATP6V1C2 and ATP6V1G2) or (ATP6V1H and ATP6V1D and ATP6V1A and ATP6V1B1 and ATP6V1F and ATP6V1C2 and ATP6V1G2 and ATP6V1E2) or (ATP6V1H and ATP6V1D and ATP6V1A and ATP6V1B1 and ATP6V1F and ATP6V1E1 and ATP6V1C1 and ATP6V1G2) or (ATP6V1H and ATP6V1D and ATP6V1A and ATP6V1F and ATP6V1B2 and ATP6V1G3 and ATP6V1C1 and ATP6V1E2) or (ATP6V1H and ATP6V1D and ATP6V1A and ATP6V1F and ATP6V1E1 and ATP6V1B2 and ATP6V1G3 and ATP6V1C1) or (ATP6V1H and ATP6V1D and ATP6V1A and ATP6V1B1 and ATP6V1F and ATP6V1C1 and ATP6V1G2 and ATP6V1E2) or (ATP6V1H and ATP6V1D and ATP6V1A and ATP6V1B1 and ATP6V1F and ATP6V1G3 and ATP6V1C1 and ATP6V1E2) or (ATP6V1H and ATP6V1D and ATP6V1A and ATP6V1F and ATP6V1E1 and ATP6V1C2 and ATP6V1B2 and ATP6V1G3) or (ATP6V1H and ATP6V1D and ATP6V1A and ATP6V1F and ATP6V1E1 and ATP6V1C2 and ATP6V1B2 and ATP6V1G2) or (ATP6V1H and ATP6V1D and ATP6V1A and ATP6V1B1 and ATP6V1F and ATP6V1E1 and ATP6V1C2 and ATP6V1G3) or (ATP6V1H and ATP6V1D and ATP6V1A and ATP6V1B1 and ATP6V1F and ATP6V1C2 and ATP6V1G3 and ATP6V1E2) or (ATP6V1H and ATP6V1D and ATP6V1A and ATP6V1B1 and ATP6V1F and ATP6V1G1 and ATP6V1C2 and ATP6V1E2) or (ATP6V1H and ATP6V1D and ATP6V1A and ATP6V1B1 and ATP6V1F and ATP6V1E1 and ATP6V1G1 and ATP6V1C2) or (ATP6V1H and ATP6V1D and ATP6V1A and ATP6V1F and ATP6V1E1 and ATP6V1G1 and ATP6V1C2 and ATP6V1B2))
   Evidence: PMID 10224039, 12628346

2577. Benzoate Transport (Diffusion), EC 3.5.1.6
   benzoate [extracellular] ⇌ benzoate [cytosol]

2578. Benzene Transporter, Endoplasmic Reticulum
   benzoate [cytosol] ⇌ benzoate [endoplasmic reticulum]

2579. Intracellular Transport of Benzoate
   benzoate [cytosol] ⇌ benzoate [mitochondria]

2580. Intracellular Transport, EC 1.1.1.197
   CDP-diacylglycerol-LD-PI pool [cytosol] → CDP-diacylglycerol-LD-PI pool [mitochondria] Closed in the default model.

2581. Fatty Acid Intracellular Transport
   (7Z,10Z,13Z,16Z,19Z)-docosapentaenoyl-CoA [cytosol] → (7Z,10Z,13Z,16Z,19Z)-docosapentaenoyl-CoA [peroxisome] Closed in the default model.

2582. Crmp Hs Transport, EC 2.7.7.15
   ceramide-1P pool [cytosol] → ceramide-1P pool [extracellular]
   Evidence: PMID 15585321 Closed in the default model.

2583. Carnitine Transport Peroxisome to Mitochondria
   4,8-dimethylnonanoylcarnitine [peroxisome] → 4,8-dimethylnonanoylcarnitine [mitochondria]
   Evidence: PMID 12814641, 15464416 Closed in the default model.

2584. Bile Acid Intracellular Transport, EC 1.14.19.1
   glycochenodeoxycholate [peroxisome] ⇌ glycochenodeoxycholate [cytosol]

2585. MAR01859
   glycochenodeoxycholate [cytosol] + lepidimoide [cytosol] → glycochenodeoxycholate [extracellular] + lepidimoide [extracellular] Closed in the default model.

2586. Bile Acid Intracellular Transport, EC 1.14.19.1
   glycochenodeoxycholate [extracellular] ⇌ glycochenodeoxycholate [cytosol]

2587. Dihydrofolate Reversible Mitochondrial Transport, EC 2.8.2.2
   dihydrofolate [cytosol] ⇌ dihydrofolate [mitochondria]
   Evidence: PMID 11375437

2588. Lipid, Flip-Flop Intracellular Transport, EC 6.3.2.17
   farnesyl-PP [peroxisome] → farnesyl-PP [cytosol]
   Evidence: PMID 12840657 Closed in the default model.

2589. Transport of Farnesyl Diphosphate into the Endoplasmic Reticulum
   farnesyl-PP [cytosol] ⇌ farnesyl-PP [endoplasmic reticulum]

2590. Lipid, Flip-Flop Intracellular Transport, EC 6.3.2.17
   farnesyl-PP [peroxisome] ⇌ farnesyl-PP [endoplasmic reticulum]
   Evidence: PMID 12121718, 12840657, 14713247

2591. Blood Group Intracellular Transport
   Ley Glycolipid [extracellular] → Ley Glycolipid [cytosol] Closed in the default model.

2592. Blood Group Intracellular Transport
   Ley Glycolipid [Golgi apparatus] → Ley Glycolipid [cytosol] Closed in the default model.

2593. Blood Group Intracellular Transport
   Leb Glycolipid [extracellular] → Leb Glycolipid [cytosol] Closed in the default model.

2594. Blood Group Intracellular Transport, EC 3.2.1.51
   Leb Glycolipid [Golgi apparatus] → Leb Glycolipid [cytosol] Closed in the default model.

2595. Transport of Galactosyl Glucosyl Ceramide, EC 3.2.1.23
   Galactosyl Glucosyl Ceramide [cytosol] ⇌ Galactosyl Glucosyl Ceramide [Golgi apparatus]

2596. Transport of Galactosyl Glucosyl Ceramide, EC 3.2.1.23
   Galactosyl Glucosyl Ceramide [cytosol] ⇌ Galactosyl Glucosyl Ceramide [lysosome]

2597. Bile Acid Intracellular Transport
   glycocholate [peroxisome] → glycocholate [cytosol] Closed in the default model.

2598. MAR01852
   glycocholate [cytosol] + lepidimoide [cytosol] → glycocholate [extracellular] + lepidimoide [extracellular]
   Genes: SLC10A1
   Evidence: PMID 15975683 Closed in the default model.